One subsystem of Lactobacillus paracasei subsp. paracasei Lpp14 (Tjmoutinho/Lactobacillus), a genome-scale metabolic model of Lacticaseibacillus paracasei subsp. paracasei Lpp14: 6 reactions and 1 gene.
The model file names no subsystems; reactions are grouped by the subsystem or pathway that their identifiers have in BiGG, VMH, KEGG or MetaCyc, so a group may be only a fragment of its pathway.

1. Hexanoyl-CoA:acetyl-CoA C-acyltransferase, EC 2.3.1.16
   Acetyl-CoA + Hexanoyl-CoA <-> CoA + 3-Oxooctanoyl-CoA  (cytosol)
   Genes: 1256204_._3_._peg_._2278

2. Octanoyl-CoA:acetyl-CoA C-acyltransferase, EC 2.3.1.16
   Acetyl-CoA + Octanoyl-CoA <-> CoA + 3-Oxodecanoyl-CoA  (cytosol)
   Genes: 1256204_._3_._peg_._2278

3. myristoyl-CoA:acetylCoA C-myristoyltransferase, EC 2.3.1.155, 2.3.1.16
   Acetyl-CoA + Myristoyl-CoA <-> CoA + 3-Oxopalmitoyl-CoA  (cytosol)
   Genes: 1256204_._3_._peg_._2278

4. Decanoyl-CoA:acetyl-CoA C-acyltransferase, EC 2.3.1.16
   Acetyl-CoA + Decanoyl-CoA <-> CoA + 3-Oxododecanoyl-CoA  (cytosol)
   Genes: 1256204_._3_._peg_._2278

5. butanoyl-CoA:acetyl-CoA C-butanoyltransferase, EC 2.3.1.16, 2.3.1.9
   Acetyl-CoA + Butyryl-CoA <-> CoA + 3-Oxohexanoyl-CoA  (cytosol)
   Genes: 1256204_._3_._peg_._2278 or 1256204_._3_._peg_._2278

6. Lauroyl-CoA:acetyl-CoA C-acyltransferase, EC 2.3.1.16
   Acetyl-CoA + Lauroyl-CoA <-> CoA + 3-Oxotetradecanoyl-CoA  (cytosol)
   Genes: 1256204_._3_._peg_._2278

Subsystem: Fatty acid elongation